A KEGG organism pathway
Organism: Staphylococcus aureus subsp. aureus HO 5096 0412 (MRSA) (Prokaryotes > Bacteria > Bacilli > Staphylococcus)
The steps and any description are KEGG's general ones. This genome's genes are matched to them by orthology.

[Interactions and regulation (reference wiring, genes placed by orthology)]
moaD binds moeB.
moaD activates moaE.
SAEMRSA15_15400 [iscS]/SAEMRSA15_16250 [iscS] activates moeB.

[Genes]
SAEMRSA15_15400: putative cysteine desulfurase [K04487; EC 2.8.1.7]
SAEMRSA15_16250: aminotransferase class-V protein [K04487; EC 2.8.1.7]
SAEMRSA15_15390: conserved hypothetical protein [K00566; EC 2.8.1.13]
moaE (SAEMRSA15_21690): putative molybdopterin-synthase large subunit [K03635; EC 2.8.1.12]
moaA (SAEMRSA15_21660): putative molybdenum cofactor biosynthesis protein [K03639; EC 4.1.99.22]
moaD (SAEMRSA15_21680): putative molybdopterin-synthase small subunit [K03636]
moeB (SAEMRSA15_21740): putative molybdopterin synthase sulfurylase [K21029; EC 2.7.7.80]
moaC (SAEMRSA15_21720): putative molybdenum cofactor biosynthesis protein [K03637; EC 4.6.1.17]

Name of this pathway: Sulfur relay system - Staphylococcus aureus subsp. aureus HO 5096 0412 (MRSA)
KEGG pathway sux04122
Class: Genetic Information Processing > Folding, sorting and degradation
